One subsystem of SRR9219946.asm1 (Gibbons-Lab/2021_microbiome_course_data), a genome-scale metabolic model of an organism or community that the file does not name: 6 reactions and 4 genes.
The model file names no subsystems; reactions are grouped by the subsystem or pathway that their identifiers have in BiGG, VMH, KEGG or MetaCyc, so a group may be only a fragment of its pathway.

1. HMEDS
   2-C-methyl-D-erythritol 2,4-cyclodiphosphate + 2 Reduced ferredoxin => 2 Oxidized ferredoxin + H2O + Hmbpp c  (cytosol)
   Genes: k141_1_67

2. HMEDR
   2 H+ + Hmbpp c + Nicotinamide adenine dinucleotide - reduced => H2O + Isopentenyl diphosphate + Nicotinamide adenine dinucleotide  (cytosol)
   Genes: k141_148_195

3. Decaprenyl synthase, EC 2.5.1.91
   Farnesyl diphosphate + 7 Isopentenyl diphosphate => All trans Decaprenyl diphosphate + 7 Diphosphate  (cytosol)
   Genes: k141_134_170 or k141_148_335

4. Undecaprenyl-diphosphate synthase
   All trans Decaprenyl diphosphate + Isopentenyl diphosphate + H+ => Diphosphate + Undecaprenyl diphosphate  (cytosol)
   Genes: k141_148_335

5. IPDPUDCT
   Geranylgeranyl diphosphate + 7 Isopentenyl diphosphate + H+ => 7 Diphosphate + Undecaprenyl diphosphate  (cytosol)
   Genes: k141_148_335

6. 2C-methyl-D-erythritol 2,4 cyclodiphosphate dehydratase
   2-C-methyl-D-erythritol 2,4-cyclodiphosphate + H+ => 1-hydroxy-2-methyl-2-(E)-butenyl 4-diphosphate + H2O  (cytosol)
   Genes: k141_1_67

Subsystem: Polyprenyl Metabolism